Phenylalanine, tyrosine and tryptophan biosynthesis - Sulfitobacter sp. S190
KEGG pathway susq00400
Organism: Sulfitobacter sp. S190 (Prokaryotes > Bacteria > Alphaproteobacteria > Sulfitobacter)
Projected from a reference pathway through KEGG orthologs, so not all of it need apply to this organism.
Only part of this genome's gene assignments is listed here.
Class: Metabolism > Amino acid metabolism

## Shikimate pathway, phosphoenolpyruvate + erythrose-4P => chorismate (module M00022, complete in this genome)
1) Phosphoenolpyruvate + D-Erythrose 4-phosphate => 2-Dehydro-3-deoxy-D-arabino-heptonate 7-phosphate. Phosphoenolpyruvate + D-Erythrose 4-phosphate + H2O <=> 2-Dehydro-3-deoxy-D-arabino-heptonate 7-phosphate + Orthophosphate (R01826, EC 2.5.1.54). Catalysed by 3-deoxy-7-phosphoheptulonate synthase: K3756_08310.
2) 2-Dehydro-3-deoxy-D-arabino-heptonate 7-phosphate => 3-Dehydroquinate. 2-Dehydro-3-deoxy-D-arabino-heptonate 7-phosphate <=> 3-Dehydroquinate + Orthophosphate (R03083, EC 4.2.3.4). Catalysed by 3-dehydroquinate synthase: aroB (K3756_09160).
3) 3-Dehydroquinate <=> 3-Dehydroshikimate. 3-Dehydroquinate <=> 3-Dehydroshikimate + H2O (R03084, EC 4.2.1.10). Catalysed by 3-dehydroquinate dehydratase II: aroQ (K3756_08375).
4) 3-Dehydroshikimate <=> Shikimate. Shikimate + NADP+ <=> 3-Dehydroshikimate + NADPH + H+ (R02413, EC 1.1.1.25). Catalysed by shikimate dehydrogenase: K3756_00215.
5) Shikimate => Shikimate 3-phosphate. ATP + Shikimate <=> ADP + Shikimate 3-phosphate (R02412, EC 2.7.1.71). Catalysed by shikimate kinase: K3756_09165.
6) Shikimate 3-phosphate <=> 5-O-(1-Carboxyvinyl)-3-phosphoshikimate. Phosphoenolpyruvate + Shikimate 3-phosphate <=> Orthophosphate + 5-O-(1-Carboxyvinyl)-3-phosphoshikimate (R03460, EC 2.5.1.19). Catalysed by 3-phosphoshikimate 1-carboxyvinyltransferase: aroA (K3756_04545).
7) 5-O-(1-Carboxyvinyl)-3-phosphoshikimate => Chorismate. 5-O-(1-Carboxyvinyl)-3-phosphoshikimate <=> Chorismate + Orthophosphate (R01714, EC 4.2.3.5). Catalysed by chorismate synthase: aroC (K3756_00865).

## Tryptophan biosynthesis, chorismate => tryptophan (module M00023, complete in this genome)
1) Chorismate => Anthranilate. Chorismate + Ammonia <=> Anthranilate + Pyruvate + H2O (R00985, EC 4.1.3.27). Catalysed by anthranilate synthase component I: trpE (K3756_07350); anthranilate synthase component II: K3756_07340. Alternatively: Chorismate + L-Glutamine <=> Anthranilate + Pyruvate + L-Glutamate (R00986, EC 4.1.3.27). Catalysed by anthranilate synthase component I: trpE; anthranilate synthase component II: K3756_07340.
2) Anthranilate <=> N-(5-Phospho-D-ribosyl)anthranilate. N-(5-Phospho-D-ribosyl)anthranilate + Diphosphate <=> Anthranilate + 5-Phospho-alpha-D-ribose 1-diphosphate (R01073, EC 2.4.2.18). Catalysed by anthranilate phosphoribosyltransferase: trpD (K3756_07335).
3) N-(5-Phospho-D-ribosyl)anthranilate <=> 1-(2-Carboxyphenylamino)-1-deoxy-D-ribulose 5-phosphate (R03509, EC 5.3.1.24). Catalysed by phosphoribosylanthranilate isomerase: K3756_04600.
4) 1-(2-Carboxyphenylamino)-1-deoxy-D-ribulose 5-phosphate <=> Indoleglycerol phosphate. 1-(2-Carboxyphenylamino)-1-deoxy-D-ribulose 5-phosphate <=> Indoleglycerol phosphate + CO2 + H2O (R03508, EC 4.1.1.48). Catalysed by indole-3-glycerol phosphate synthase: trpC (K3756_07325).
5) Indoleglycerol phosphate <=> L-Tryptophan. L-Serine + Indoleglycerol phosphate <=> L-Tryptophan + D-Glyceraldehyde 3-phosphate + H2O (R02722, EC 4.2.1.20). Catalysed by tryptophan synthase alpha chain: trpA (K3756_04665); tryptophan synthase beta chain: trpB (K3756_04605).

## Phenylalanine biosynthesis, chorismate => phenylpyruvate => phenylalanine (module M00024, partly present)
1) Chorismate <=> Prephenate (R01715, EC 5.4.99.5). Catalysed by chorismate mutase: K3756_02350.
2) Prephenate => Phenylpyruvate. Prephenate <=> Phenylpyruvate + H2O + CO2 (R01373, EC 4.2.1.51). Catalysed by prephenate dehydratase: K3756_02185.
3) Phenylpyruvate <=> L-Phenylalanine. L-Phenylalanine + 2-Oxoglutarate <=> Phenylpyruvate + L-Glutamate (R00694, EC 2.6.1.1, 2.6.1.9). Catalysed by aspartate aminotransferase: K3756_12340; aspartate aminotransferase: K3756_01590; histidinol-phosphate aminotransferase: hisC (K3756_03700), K3756_05685.

## Further reactions
  Prephenate <=> 3-(4-Hydroxyphenyl)pyruvate. Prephenate + NAD+ <=> 3-(4-Hydroxyphenyl)pyruvate + CO2 + NADH + H+ (R01728, EC 1.3.1.12). Catalysed by cyclohexadieny/prephenate dehydrogenase: K3756_03705.
  3-(4-Hydroxyphenyl)pyruvate <=> L-Tyrosine. L-Tyrosine + 2-Oxoglutarate <=> 3-(4-Hydroxyphenyl)pyruvate + L-Glutamate (R00734, EC 2.6.1.1, 2.6.1.9). Catalysed by aspartate aminotransferase: K3756_12340; aspartate aminotransferase: K3756_01590; histidinol-phosphate aminotransferase: hisC, K3756_05685.
  L-Arogenate => L-Tyrosine. L-Arogenate + NAD+ <=> L-Tyrosine + CO2 + NADH + H+ (R00732, EC 1.3.1.43). Catalysed by cyclohexadieny/prephenate dehydrogenase: K3756_03705.
  L-Arogenate => L-Phenylalanine. L-Arogenate <=> L-Phenylalanine + H2O + CO2 (R00691, EC 4.2.1.51). Catalysed by prephenate dehydratase: K3756_02185.
  Indoleglycerol phosphate <=> Indole. Indoleglycerol phosphate <=> Indole + D-Glyceraldehyde 3-phosphate (R02340, EC 4.2.1.20). Catalysed by tryptophan synthase alpha chain: trpA; tryptophan synthase beta chain: trpB.
  Indole => L-Tryptophan. L-Serine + Indole <=> L-Tryptophan + H2O (R00674, EC 4.2.1.20). Catalysed by tryptophan synthase alpha chain: trpA; tryptophan synthase beta chain: trpB.

## Modules complete in this genome
  Shikimate pathway, phosphoenolpyruvate + erythrose-4P => chorismate (M00022)
  Tryptophan biosynthesis, chorismate => tryptophan (M00023)
